AGORA2 Yersinia enterocolitica subsp palearctica YE P1: Heme synthesis
Organism: Yersinia enterocolitica subsp palearctica YE P1
9 reactions and 12 genes.

- Fe2+ + Protoporphyrin → 2 H+ + Protoheme in the cytosol. Ferrochelatase, Cytosol, encoded by YEP1_RS11395. MetaNetX MNXR70157.
- Farnesyl diphosphate + H2O + Protoheme → Heme O + Diphosphate in the cytosol. Heme O synthase (EC 2.5.1.-), encoded by YEP1_RS11110. MetaNetX MNXR83103.
- L-Glutamate 1-semialdehyde ⇌ 5-Amino-4-oxopentanoate in the cytosol. glutamate-1-semialdehyde aminotransferase (EC 5.4.3.8), encoded by YEP1_RS02235. MetaNetX MNXR2422.
- 2 5-Amino-4-oxopentanoate → 2 H2O + H+ + Porphobilinogen in the cytosol. Porphobilinogen Synthase (EC 4.2.1.24), encoded by (YEP1_RS04630 or WP_005178112.1) or WP_005157695.1. Rhea 24067; KEGG R00036; MetaNetX MNXR103095.
- H2O + 4 Porphobilinogen → Hydroxymethylbilane + 4 Ammonium in the cytosol. Hydroxymethylbilane Synthase (EC 2.5.1.61, 4.3.1.8), encoded by YEP1_RS05020. Rhea 13188; KEGG R00084; MetaNetX MNXR100658.
- Hydroxymethylbilane → H2O + Uroporphyrinogen III in the cytosol. Uroporphyrinogen-Iii Synthase (EC 4.2.1.75), encoded by WP_005166102.1 or YEP1_RS05025 or YEP1_RS03295. KEGG R03165; MetaNetX MNXR105139.
- 4 H+ + Uroporphyrinogen III → 4 CO2 + Coproporphyrinogen III in the cytosol. Uroporphyrinogen Decarboxylase (Uroporphyrinogen Iii) (EC 4.1.1.37), encoded by YEP1_RS04430. KEGG R03197; MetaNetX MNXR105140.
- Coproporphyrinogen III + 2 H+ + O2 → 2 CO2 + 2 H2O + Protoporphyrinogen IX in the cytosol. Coproporphyrinogen Oxidase (O2 Required) (EC 1.3.3.3), encoded by YEP1_RS20215. Rhea 18260; KEGG R03220; MetaNetX MNXR96880.
- UroporphyrinogenI + 4 H+ → 4 CO2 + Coproporphyrinogen I in the cytosol. uroporphyrinogen decarboxylase (uroporphyrinogen I) (EC 4.1.1.37), encoded by YEP1_RS04430. MetaNetX MNXR5289.

Genes: YEP1_RS20215, YEP1_RS11395, YEP1_RS02235, YEP1_RS11110, YEP1_RS05020, YEP1_RS04630, WP_005178112.1, WP_005157695.1, WP_005166102.1, YEP1_RS05025, YEP1_RS03295, YEP1_RS04430